One subsystem of Lactobacillus fermentum strain 90 TC-4 (Tjmoutinho/Lactobacillus), a genome-scale metabolic model of Limosilactobacillus fermentum: 3 reactions and 1 gene.
The model file names no subsystems; reactions are grouped by the subsystem or pathway that their identifiers have in BiGG, VMH, KEGG or MetaCyc, so a group may be only a fragment of its pathway.

1. GTP 7,8-8,9-dihydrolase, EC 3.5.4.16
   H2O + GTP => Formate + H+ + 7,8-Dihydroneopterin 3'-triphosphate  (cytosol)
   Genes: 1613__SBML_DOT*SBML_DOT__peg_._1165

2. 1,4-dihydroxy-2-naphthoate octaprenyltransferase, EC 2.5.1.74
   1-4-Dihydroxy-2-naphthoate + Farnesylfarnesylgeraniol => CO2 + PPi + 2-Demethylmenaquinol 8  (cytosol)

3. S-adenosylmethione:2-demthylmenaquinole methyltransferase (menaquinone 8), EC 2.1.1.163
   S-Adenosyl-L-methionine + 2-Demethylmenaquinol 8 => S-Adenosyl-homocysteine + H+ + Menaquinol 8  (cytosol)

Subsystem: superpathway of chorismate metabolism